One subsystem of 1549812.0 (lanl/friendlyNets), a genome-scale metabolic model of Massilia sp. BSC265: 20 reactions and 24 genes.
The model file names no subsystems; reactions are grouped by the subsystem or pathway that their identifiers have in BiGG, VMH, KEGG or MetaCyc, so a group may be only a fragment of its pathway.

1. phosphoenolpyruvate:D-arabinose-5-phosphate C-(1-carboxyvinyl)transferase (phosphate-hydrolysing, 2-carboxy-2-oxoethyl-forming), EC 2.5.1.55, 4.1.2.16
   H2O + Phosphoenolpyruvate + D-Arabinose5-phosphate => 3-Deoxy-D-manno-octulosonate8-phosphate + Phosphate  (cytosol)
   Genes: KFI06918.1

2. 3-Deoxy-D-manno-octulosonate-8-phosphate 8-phosphohydrolase, EC 3.1.3.45
   H2O + 3-Deoxy-D-manno-octulosonate8-phosphate => KDO + Phosphate  (cytosol)
   Genes: KFI08005.1

3. CTP:3-deoxy-D-manno-octulosonate cytidylyltransferase, EC 2.7.7.38
   CTP + KDO => CMP-KDO + PPi + H+  (cytosol)
   Genes: KFI05565.1

4. CMP-3-deoxy-D-manno-oct-2-ulosonate:(KDO)-lipid IVA 3-deoxy-D-manno-oct-2-ulosonate transferase, EC 2.4.99.13
   KDO-lipid IV(A) + CMP-KDO <=> CMP + H+ + kdo2-lipid iva  (cytosol)
   Genes: KFI06262.1

5. Endotoxin Synthesis (lauroyl transferase), EC 2.3.1.-, 2.3.1.241
   kdo2-lipid iva + Dodecanoyl-ACP => Lauroyl-KDO2-lipid IV(A) + ACP  (cytosol)
   Genes: KFI07950.1 or KFI07949.1

6. Endotoxin Synthesis (myristoyl transferase), EC 2.3.1.-
   Lauroyl-KDO2-lipid IV(A) + Myristoyl-ACP => kdo2-lipid a + ACP  (cytosol)

7. CMP-3-deoxy-D-manno-oct-2-ulosonate:lipid IVA 3-deoxy-D-manno-oct-2-ulosonate transferase, EC 2.4.99.12
   CMP-KDO + Lipid IV(A) <=> CMP + H+ + KDO-lipid IV(A)  (cytosol)
   Genes: KFI06262.1

8. D-glycero-beta-D-manno-heptose-7-phosphate aldose-ketose-isomerase, EC 5.3.1.28
   Sedoheptulose7-phosphate <=> D-Glycero-D-manno-heptose7-phosphate  (cytosol)
   Genes: KFI08769.1

9. ATP:D-glycero-beta-D-manno-heptose 7-phosphate 1-phosphotransferase, EC 2.7.1.167
   D-Glycero-D-manno-heptose7-phosphate + ATP => D-Glycero-D-manno-heptose1-7-bisphosphate + ADP + H+  (cytosol)
   Genes: KFI07069.1 or KFI07069.1

10. D-glycero-beta-D-manno-heptose 1,7-bisphosphate 7-phosphohydrolase, EC 3.1.3.82
   H2O + D-Glycero-D-manno-heptose1-7-bisphosphate => D-Glycero-D-manno-heptose1-phosphate + Phosphate  (cytosol)
   Genes: KFI08768.1 or KFI06819.1

11. ATP:D-glycero-beta-D-manno-heptose 1-phosphate adenylyltransferase, EC 2.7.7.70
   ATP + D-Glycero-D-manno-heptose1-phosphate => ADP-D-glycero-D-manno-heptose + PPi  (cytosol)
   Genes: KFI07069.1 or KFI07069.1

12. ADP-D-glycero-D-manno-heptose 6-epimerase, EC 5.1.3.20
   ADP-D-glycero-D-manno-heptose <=> ADP-L-glycero-D-manno-heptose  (cytosol)
   Genes: KFI09009.1

13. (R)-3-Hydroxytetradecanoly-[acyl-carrier-protein]:UDP-N-acetyl-glucosamine 3-O-(3-hydroxytetradecanoyl)transferase, EC 2.3.1.129
   UDP-N-acetylglucosamine + H+ + HMA => UDP-3-O-(beta-hydroxymyristoyl)-N-acetylglucosamine + ACP  (cytosol)
   Genes: KFI08178.1 or KFI08987.1 or KFI08432.1 or KFI05155.1 or KFI08179.1 or KFI08277.1

14. UDP-3-O-[(3R)-3-hydroxymyristoyl]-N-acetylglucosamine amidohydrolase, EC 3.5.1.108
   UDP-3-O-(beta-hydroxymyristoyl)-N-acetylglucosamine + H2O <=> Acetate + UDP-3-O-(beta-hydroxymyristoyl)-D-glucosamine  (cytosol)
   Genes: KFI07149.1

15. (3R)-3-hydroxymyristoyl-[acyl-carrier protein]:UDP-3-O-[(3R)-3-hydroxymyristoyl]-alpha-D-glucosamine N-acetyltransferase, EC 2.3.1.191
   UDP-3-O-(beta-hydroxymyristoyl)-D-glucosamine + HMA => UDP-2,3-bis(3-hydroxytetradecanoyl)glucosamine + ACP  (cytosol)
   Genes: KFI06557.1 or KFI08275.1

16. UDP-2,3-bis(3-hydroxytetradecanoyl)glucosamine:2,3-bis-(3-hydroxytetradecanoyl)-alpha-D-glucosaminyl-1-phosphate 2,3-bis(3-hydroxytetradecanoyl)-glucosaminyltransferase, EC 2.4.1.182
   UDP-2,3-bis(3-hydroxytetradecanoyl)glucosamine + Lipid X <=> UDP + Lipid A disaccharide  (cytosol)
   Genes: KFI08278.1

17. ATP:2,3,2',3'-tetrakis(3-hydroxytetradecanoyl)-D-glucosaminyl-beta-D-1,6-glucosaminyl-alpha-phosphate 4-O'-phosphotransferase, EC 2.7.1.130
   Lipid A disaccharide + ATP => Lipid IV(A) + ADP + H+  (cytosol)
   Genes: KFI05564.1

18. UDP-2,3-bis[(3R)-3-hydroxymyristoyl]-alpha-D-glucosamine 2,3-bis[(3R)-3-hydroxymyristoyl]-beta-D-glucosaminyl 1-phosphate phosphohydrolase, EC 3.6.1.54
   H2O + UDP-2,3-bis(3-hydroxytetradecanoyl)glucosamine => 2 H+ + UMP + Lipid X  (cytosol)
   Genes: KFI05698.1

19. D-glycero-alpha-D-manno-heptose 7-phosphate aldose-ketose-isomerase, EC 5.3.1.28
   Sedoheptulose7-phosphate <=> (5R)-5-[(1R)-1-hydroxy-2-(phosphonatooxy)ethyl]-alpha-D-lyxopyranose  (cytosol)
   Genes: KFI08769.1

20. ATP:D-glycero-alpha-D-manno-heptose 7-phosphate 1-phosphotransferase, EC 2.7.1.168
   ATP + (5R)-5-[(1R)-1-hydroxy-2-(phosphonatooxy)ethyl]-alpha-D-lyxopyranose => (5R)-5-[(1R)-1-hydroxy-2-(phosphonatooxy)ethyl]-1-O-phosphonato-alpha-D-lyxopyranose + ADP + H+  (cytosol)
   Genes: KFI08770.1

Subsystem: Lipopolysaccharide biosynthesis